Reactions with no subsystem in Escherichia coli KTE227
Subsystem of AGORA2 Escherichia coli KTE227, a genome-scale metabolic model of Escherichia coli KTE227, version 2.01. It holds 39 reactions and 18 genes.

1. ATP synthase (four protons for one ATP), periplasmatic
   ADP [cytosol] + 4 H+ [periplasm] + phosphate [cytosol] => ATP [cytosol] + H2O [cytosol] + 3 H+ [cytosol]

2. cytochrome oxidase bd (ubiquinol-8: 2 protons), periplasmatic
   2 H+ [cytosol] + 0.5 O2 [cytosol] + Ubiquinol-8 [cytosol] => H2O [cytosol] + 2 H+ [periplasm] + Ubiquinone-8 [cytosol]

3. formate dehydrogenase (quinone-8: 2 protons), periplasmatic
   Formate [cytosol] + 3 H+ [cytosol] + Ubiquinone-8 [cytosol] => CO2 [cytosol] + 2 H+ [periplasm] + Ubiquinol-8 [cytosol]

4. FMNH2-dependent monooxygenase, EC 1.14.14.5
   Reduced FMN + Isethionic acid + O2 => FMN + glycolaldehyde + H2O + H+ + Sulfite  (cytosol)
   Genes: A17S_RS14250 or WP_001621325.1

5. FMNH2-dependent monooxygenase (methanesulfonate), EC 1.14.14.34, 1.14.14.5, 1.14.14.
   Reduced FMN + methanesulfonate + O2 => formaldehyde + FMN + H2O + H+ + Sulfite  (cytosol)
   Genes: A17S_RS14250 or WP_001621325.1

6. FMNH2-dependent monooxygenase (ethanesulfonate)
   ethanesulfonate + Reduced FMN + O2 => Acetaldehyde + FMN + H2O + H+ + Sulfite  (cytosol)
   Genes: A17S_RS14250 or WP_001621325.1

7. FMNH2-dependent monooxygenase (butanesulfonate), EC 1.14.14.5
   butanesulfonate + Reduced FMN + O2 => Butanal + FMN + H2O + H+ + Sulfite  (cytosol)
   Genes: WP_001621325.1 or A17S_RS14250

8. FMN-dependent monooxygenase (hexanesulfonate)
   Reduced FMN + hexanesulfonate + O2 => FMN + H2O + H+ + hexanal + Sulfite  (cytosol)
   Genes: WP_001621325.1 or A17S_RS14250

9. FMNH2-dependent monooxygenase (sulfoacetate)
   Reduced FMN + O2 + sulfoacetate => FMN + glyoxylate + H2O + H+ + Sulfite  (cytosol)
   Genes: WP_001621325.1 or A17S_RS14250

10. Fe2 NAD oxidoreductase
   2 Fe2+ + H+ + NAD+ <=> 2 Fe3+ + NADH  (cytosol)
   Genes: A17S_RS14865

11. bio1
   0.0030965 10-Formyltetrahydrofolate + 0.0030965 2-Demethylmenaquinone 8 + 0.0030965 5-Methyltetrahydrofolate + 0.0030965 acyl carrier protein + 0.025011 Peptidoglycan polymer (n subunits) + 0.0030965 Adenosylcobalamin + 0.42793 L-alanine + 0.0030965 S-Adenosyl-L-methionine + 0.2467 L-arginine + 0.20083 L-asparagine + 0.20083 L-aspartate + 40.1102 ATP + 0.0030965 calcium(2+) + 0.0030965 Chloride + 0.010648 cardiolipin (tetraoctadecanoyl, n-C18:0) + 0.010648 cardiolipin (14-methyl-hexadecanoyl, anteiso-C17) + 0.010648 cardiolipin (15-methyl-hexadecanoyl, iso-C17) + 0.0030965 CoA + 0.0030965 Co2+ + 0.025011 core oligosaccharide lipid A + 0.084104 CTP + 0.0030965 Cu2+ + 0.076147 L-cysteine + 0.015732 dATP + 0.016309 dCTP + 0.016309 dGTP + DNA replication + 0.02504 dTDP-L-rhamnose + 0.015732 dTTP + 0.0030965 FAD + 0.0030965 Fe2+ + 0.0030965 Fe3+ + 0.21909 L-glutamine + 0.21909 L-glutamate + 0.50987 Glycine + 0.0030965 Reduced glutathione + 0.13541 GTP + 35.5403 H2O + 0.079264 L-histidine + 0.2418 L-isoleucine + 0.0030965 potassium + 0.02504 KDO(2)-lipid IV(A) with laurate + 0.37539 L-leucine + 0.28544 L-lysine + 0.1278 L-methionine + 0.0030965 magnesium + 0.0030965 Mn2+ + 0.0030965 Menaquinone 8 + 0.0030965 NAD+ + 0.0030965 NADP+ + 0.010648 phosphatidylethanolamine (dioctadecanoyl, n-C18:0) + 0.010648 Phosphatidylethanolamine (14-methyl-hexadecanoyl, anteiso-C17) + 0.010648 Phosphatidylethanolamine (15-methyl-hexadecanoyl, iso-C17) + 0.010648 Phosphatidylglycerol (dioctadecanoyl, n-C18:0) + 0.010648 Phosphatidylglycerol (14-methyl-hexadecanoyl, anteiso-C17) + 0.010648 Phosphatidylglycerol (15-methyl-hexadecanoyl, iso-C17) + 0.15452 L-phenylalanine + 0.0030965 Protoheme + 0.18435 L-proline + Protein biosynthesis + 0.0030965 Putrescine + 0.0030965 Pyridoxal 5-phosphate + 0.0030965 Ubiquinone-8 + 0.0030965 Riboflavin + RNA transcription + 0.17946 L-serine + 0.0030965 Siroheme + 0.0030965 sulfate + 0.0030965 Spermidine + 0.0030965 5,6,7,8-Tetrahydrofolate + 0.0030965 Thiamine diphosphate + 0.21107 L-threonine + 0.047202 L-tryptophan + 0.12068 L-tyrosine + 0.025011 Undecaprenyl diphosphate + 0.090832 UTP + 0.35223 L-valine + 0.0030965 Zinc => 0.025011 Peptidoglycan polymer (n-1 subunits) + 40 ADP + 0.0030965 apoprotein + Produced biomass + 0.0030965 Cobinamide + 0.0030965 5,6-Dimethylbenzimidazole + 40 H+ + 39.9969 phosphate + 0.4846 Diphosphate  (cytosol)

12. flavin reductase (NAD), EC 1.5.1.36, 1.5.1.41
   H+ + NADH + Riboflavin => NAD+ + Reduced riboflavin  (cytosol)
   Genes: A17S_RS16015

13. frdo, EC 1.18.1.2
   Reduced ferredoxin + NADP+ => Oxidized ferredoxin + H+ + NADPH  (cytosol)
   Genes: WP_000796344.1 or A17S_RS21400

14. hydrogen:ferredoxin oxidoreductase, EC 1.12.7.2
   Reduced ferredoxin => Oxidized ferredoxin + Hydrogen  (cytosol)

15. hydrogenase (ubiquinone-8: 2 protons), periplasmatic
   Hydrogen [cytosol] + 2 H+ [cytosol] + Ubiquinone-8 [cytosol] => 2 H+ [periplasm] + Ubiquinol-8 [cytosol]

16. Hydrogenase (menaquinone8: 2 protons), periplasmatic
   Hydrogen [cytosol] + 2 H+ [cytosol] + Menaquinone 8 [cytosol] => 2 H+ [periplasm] + Menaquinol 8 [cytosol]

17. Cytochrome oxidase, proton pump (Menaquinol), periplasmatic
   4 H+ [cytosol] + Menaquinol 8 [cytosol] + 0.5 O2 [cytosol] => H2O [cytosol] + 4 H+ [periplasm] + Menaquinone 8 [cytosol]

18. NADH dehydrogenase (menaquinone-8 & 0 protons), EC 1.6.5.3
   H+ + Menaquinone 8 + NADH => Menaquinol 8 + NAD+  (cytosol)
   Genes: A17S_RS13505 or WP_001295966.1

19. cytochrome oxidase bd (menaquinol-8: 2 protons), periplasmatic
   2 H+ [cytosol] + Menaquinol 8 [cytosol] + 0.5 O2 [cytosol] => H2O [cytosol] + 2 H+ [periplasm] + Menaquinone 8 [cytosol]

20. Dimethyl sulfoxide reductase (Menaquinol 8), EC 1.8.5.3
   Dimethyl sulfoxide + Menaquinol 8 => Dimethyl sulfide + H2O + Menaquinone 8  (cytosol)
   Genes: A17S_RS14430 and A17S_RS14425 and A17S_RS14435

21. Dimethyl sulfoxide reductase (Menaquinol), periplasmatic
   Dimethyl sulfoxide [periplasm] + Menaquinol 8 [cytosol] => Dimethyl sulfide [periplasm] + H2O [periplasm] + Menaquinone 8 [cytosol]

22. Ammonia-forming cytochrome c nitrite reductase, periplasmic (Menaquinol), periplasmatic
   2 H+ [periplasm] + 3 Menaquinol 8 [cytosol] + Nitrite [periplasm] => 2 H2O [periplasm] + 3 Menaquinone 8 [cytosol] + Ammonium [periplasm]

23. Nitrate reductase (Menaquinol-8), periplasmatic
   2 H+ [cytosol] + Menaquinol 8 [cytosol] + Nitrate [cytosol] => H2O [cytosol] + 2 H+ [periplasm] + Menaquinone 8 [cytosol] + Nitrite [cytosol]

24. Cytochrome c nitrite reductase, EC 1.7.2.2
   6 Ferricytochrome c + 2 H2O + Ammonium <=> 6 Ferrocytochrome C + 8 H+ + Nitrite  (cytosol)
   Genes: A17S_RS26155 or A17S_RS20555

25. Respiratory nitrate reductase, periplasmic (Menaquinol), periplasmatic
   Menaquinol 8 [cytosol] + Nitrate [periplasm] => H2O [periplasm] + Menaquinone 8 [cytosol] + Nitrite [periplasm]

26. Ammonia-forming cytochrome c nitrite reductase, periplasmic (Ubiquinol), periplasmatic
   2 H+ [periplasm] + Nitrite [periplasm] + 3 Ubiquinol-8 [cytosol] => 2 H2O [periplasm] + Ammonium [periplasm] + 3 Ubiquinone-8 [cytosol]

27. Trimethylamine N-oxide reductase (menaquinol 8), EC 1.6.6.9
   H+ + Menaquinol 8 + Trimethylamine N-oxide => H2O + Menaquinone 8 + trimethylamine  (cytosol)
   Genes: A17S_RS14435 and A17S_RS14430 and A17S_RS14425

28. Trimethylamine N-oxide reductase menaquinol 8 (extracellular) irreversible, periplasmatic
   H+ [periplasm] + Menaquinol 8 [cytosol] + Trimethylamine N-oxide [periplasm] => H2O [periplasm] + Menaquinone 8 [cytosol] + trimethylamine [periplasm]

29. Trimethylamine N-oxide reductase demethylmenaquinol 8 (extracellular), periplasmatic
   2-Demethylmenaquinol 8 [cytosol] + H+ [periplasm] + Trimethylamine N-oxide [periplasm] <=> 2-Demethylmenaquinone 8 [cytosol] + H2O [periplasm] + trimethylamine [periplasm]

30. Hydrogenase (Demethylmenaquinone-8: 2 protons), EC 1.12.99.6
   2-Demethylmenaquinone 8 + Hydrogen => 2-Demethylmenaquinol 8  (cytosol)
   Genes: (A17S_RS14095 or A17S_RS03710) and (A17S_RS14100 or A17S_RS03695)

31. Dimethyl sulfoxide reductase (Demethylmenaquinol 8), EC 1.8.5.3
   2-Demethylmenaquinol 8 + Dimethyl sulfoxide => 2-Demethylmenaquinone 8 + Dimethyl sulfide + H2O  (cytosol)
   Genes: A17S_RS14435 and A17S_RS14425 and A17S_RS14430

32. NADH dehydrogenase (demethylmenaquinone-8 & 0 protons), EC 1.6.5.3
   2-Demethylmenaquinone 8 + H+ + NADH => 2-Demethylmenaquinol 8 + NAD+  (cytosol)
   Genes: A17S_RS13505 or WP_001295966.1

33. Dimethyl sulfoxide reductase (2-demethylmenaquinone), periplasmatic
   2-Demethylmenaquinol 8 [cytosol] + Dimethyl sulfoxide [periplasm] => 2-Demethylmenaquinone 8 [cytosol] + Dimethyl sulfide [periplasm] + H2O [periplasm]

34. Trimethylamine N-oxide reductase (demethylmenaquinol 8), EC 1.6.6.9
   2-Demethylmenaquinol 8 + H+ + Trimethylamine N-oxide => 2-Demethylmenaquinone 8 + H2O + trimethylamine  (cytosol)
   Genes: A17S_RS14435 and A17S_RS14425 and A17S_RS14430

35. NADH dehydrogenase (ubiquinone-8 ), EC 1.6.5.3
   H+ + NADH + Ubiquinone-8 => NAD+ + Ubiquinol-8  (cytosol)
   Genes: A17S_RS13505 or WP_001295966.1

36. NADH dehydrogenase (ubiquinone-8 & 3.5 protons), periplasmatic
   4.5 H+ [cytosol] + NADH [cytosol] + Ubiquinone-8 [cytosol] => 3.5 H+ [periplasm] + NAD+ [cytosol] + Ubiquinol-8 [cytosol]

37. Nitrate reductase (Ubiquinol-8), periplasmatic
   2 H+ [cytosol] + Nitrate [cytosol] + Ubiquinol-8 [cytosol] => H2O [cytosol] + 2 H+ [periplasm] + Nitrite [cytosol] + Ubiquinone-8 [cytosol]

38. Respiratory nitrate reductase, periplasmic (Ubiquinol), periplasmatic
   Nitrate [periplasm] + Ubiquinol-8 [cytosol] => H2O [periplasm] + Nitrite [periplasm] + Ubiquinone-8 [cytosol]

39. sn-glycerol 3-phosphate:quinone oxidoreductase
   Glycerol 3-phosphate + Chinone <=> Dihydroxyacetone phosphate + Hydroquinone  (cytosol)
   Genes: WP_000448161.1

Genes: A17S_RS14430, A17S_RS14425, A17S_RS14435, A17S_RS14250, WP_001621325.1, A17S_RS14865, A17S_RS16015, WP_000796344.1, A17S_RS21400, A17S_RS14095, A17S_RS03710, A17S_RS14100, A17S_RS03695, A17S_RS13505, WP_001295966.1, A17S_RS26155, A17S_RS20555, WP_000448161.1